Inositol phosphate metabolism in Bacillus cereus VD136
Subsystem of AGORA2 Bacillus cereus VD136, a genome-scale metabolic model of Bacillus cereus VD136, version 2.01. It holds 4 reactions and 2 genes.

1. Myo-inositol-1-phosphate isomerase, EC 5.5.1.4
   1D-myo-inositol 1-phosphate(2-) <-> D-Glucose 6-phosphate  (cytosol)
   Genes: IIW_RS11695

2. Myo-Inositol 1-Phosphatase, EC 3.1.3.25
   H2O + 1D-myo-inositol 1-phosphate(2-) -> myo-inositol + phosphate  (cytosol)
   Genes: IIW_RS20100

3. Myo-Inositol 3-Phosphatase, EC 3.1.3.25
   H2O + 1D-myo-inositol 3-phosphate(2-) -> myo-inositol + phosphate  (cytosol)
   Genes: IIW_RS20100

4. Myo-Inositol 4-Phosphatase, EC 3.1.3.25
   H2O + 1D-myo-inositol 4-phosphate(2-) -> myo-inositol + phosphate  (cytosol)
   Genes: IIW_RS20100

Genes: IIW_RS11695, IIW_RS20100